# Cationic antimicrobial peptide (CAMP) resistance - Bacillus velezensis UCMB5113
KEGG pathway bamn01503
Organism: Bacillus velezensis UCMB5113 (Prokaryotes > Bacteria > Bacilli > Bacillus)
Derived from the reference map by orthology, which does not show that the pathway is active here.
Class: Human Diseases > Drug resistance: antimicrobial

Cationic antimicrobial peptides (CAMPs) play an important role in host defense against microbial infection and are key components of the innate immune response. These are found among all classes of life ranging from prokaryotes to humans. In addition to the natural peptides, thousands of synthetic variants have been produced. CAMPs weaken the integrity of the bacterial inner and outer membranes and subsequently kill bacterial cells. On the other hand, bacteria have developed a number of mechanisms against CAMPs. These resistance mechanisms include decreased affinity to CAMPs by substitution of anionic cell surface constituents with cationic molecules; biosynthesis and crosslinking of cell envelope components; external trapping mechanisms that bind or neutralize the CAMPs by direct secretion of proteins, or the release of CAMPs binding molecules from the host cell surface; membrane efflux pumps; and production of peptidases.

Interactions and regulation (reference wiring, genes placed by orthology)
- dltD binds dltB.
- dltC binds D-Alanine.

Genes
- cwlD (BASU_0159): N-acetylmuramoyl-L-alanine amidase [K01448; EC 3.5.1.28]
- cwlC (BASU_1684): N-acetylmuramoyl-L-alanine amidase [K01448; EC 3.5.1.28]
- yqiI (BASU_2172): putative N-acetylmuramoyl-L-alanine amidase [K01448; EC 3.5.1.28]
- yrvJ (BASU_2412): putative N-acetylmuramoyl-L-alanine amidase,family 3 [K01448; EC 3.5.1.28]
- lytC (BASU_3194): N-acetylmuramoyl-L-alanine amidase (major autolysin) [K01448; EC 3.5.1.28]
- ykuD (BASU_1344): Putative L,D-transpeptidase YkuD/murein transglycosylase [K19236]
- yqjB (BASU_2149): Putative L,D-transpeptidase YqjB [K19236]
- htrA (BASU_1231): membrane bound serine protease Do, quality control protease (heat-shock protein) [K04771; EC 3.4.21.107]
- htrB (BASU_2929): HtrA-like serine protease [K04771; EC 3.4.21.107]
- dltA (BASU_3478): D-alanine:D-alanyl-carrier protein ligase [K03367; EC 6.1.1.13]
- dltB (BASU_3479): putative D-alanine esterase for lipoteichoic acid and wall teichoic acid [K03739]
- dltC (BASU_3480): D-alanyl carrier protein [K14188; EC 6.1.1.13]
- dltD (BASU_3481): putative D-alanine esterase for lipoteichoic acid and wall teichoic acid synthesis [K03740]
- mprF (BASU_0803): phosphatidylglycerol lysyltransferase involved in lysinylation of phospholipids [K14205; EC 2.3.2.3]
